akk_GCF_026072915.1 (Zhangjyfree/fast-mic-manuscript): aerobic respiration I (cytochrome c)
Organism: an organism or community that the file does not name
7 reactions and 1 gene.

reaction | equation | compartment | EC | gene rule | PMID
rxn08527_c0: fumarate reductase | Fumarate + Menaquinol 8 => Succinate + Menaquinone 8 | cytosol | 1.3.5.1 | NZ_AP025943_1_1254 | -
rxn09272_c0: fumarate reductase complex (i.e. FRD, involved in anaerobic respiration, repressed in aerobic respiration) | Succinate + Ubiquinone-8 => Fumarate + Ubiquinol-8 | cytosol | 1.3.5.1 | NZ_AP025943_1_1254 | -
rxn08528_c0: fumarate reductase | Fumarate + 2-Demethylmenaquinol 8 => Succinate + 2-Demethylmenaquinone 8 | cytosol | 1.3.5.1 | NZ_AP025943_1_1254 | -
rxn09417_c0: Succinic dehydrogenase | Succinate + Ubiquinone-6 => Fumarate + Ubiquinol-6 | cytosol | 1.3.5.1 | NZ_AP025943_1_1254 | -
rxn10619_c0: fumarate reductase | Fumarate + Menaquinol6 => Succinate + Menaquinone6 | cytosol | 1.3.5.1 | NZ_AP025943_1_1254 | -
rxn13706_c0: succinate dehydrogenase (menaquinol 7:0 proton) | Fumarate [cytosol] + mql7 [extracellular space] <=> Succinate [cytosol] + Menaquinone 7 [extracellular space] | several | 1.3.5.1 | NZ_AP025943_1_1254 | -
rxn13707_c0: succinate dehydrogenase (methylmenaquinol 7: 0proton) | Fumarate [cytosol] + methymenaquinol 7 [extracellular space] => Succinate [cytosol] + methylmenaquinone 7 [extracellular space] | several | 1.3.5.1 | NZ_AP025943_1_1254 | -